Glycine, serine and threonine metabolism in Micromonospora aurantiaca ATCC 27029
Subsystem of EMBL GEMs Micromonospora aurantiaca ATCC 27029, a genome-scale metabolic model of Micromonospora aurantiaca ATCC 27029. It holds 3 reactions and 2 genes.
The model file names no subsystems; reactions are grouped by the subsystem or pathway that their identifiers have in BiGG, VMH, KEGG or MetaCyc, so a group may be only a fragment of its pathway.

1. Betaine-aldehyde dehydrogenase (BETALDHx), EC 1.2.1.8
   Betaine aldehyde + H2O + NAD+ → Glycine betaine + 2 H+ + NADH  (cytosol)
   Genes: WP_013284864.1

2. Glycine-cleavage complex (GCCa), EC 1.4.4.2
   Glycine + H+ + Lipoylprotein → CO2 + S Aminomethyldihydrolipoylprotein  (cytosol)
   Genes: WP_013286364.1

3. Dihydrolipoamide dehydrogenase (LPD5)
   NAD+ + Dihydrolipoyl carrier protein LarG → H+ + NADH + Lipoyl carrier protein LarG  (cytosol)